ecModel_batch (SysBioChalmers/EnzymeConstrained_humanModels): Carnitine shuttle (peroxisomal)
Organism: Homo sapiens
20 reactions and 7 genes.

1. HMR_3033
   L-carnitine [cytosol] + L-octanoylcarnitine [peroxisome] => L-carnitine [peroxisome] + L-octanoylcarnitine [cytosol]
   Genes: SLC25A20 or SLC25A29

2. (reversible) (HMR_3033_REV)
   L-carnitine [peroxisome] + L-octanoylcarnitine [cytosol] => L-carnitine [cytosol] + L-octanoylcarnitine [peroxisome]
   Genes: SLC25A20 or SLC25A29

3. HMR_3035
   L-carnitine [cytosol] + O-propanoylcarnitine [peroxisome] => L-carnitine [peroxisome] + O-propanoylcarnitine [cytosol]
   Genes: SLC25A20 or SLC25A29

4. (reversible) (HMR_3035_REV)
   L-carnitine [peroxisome] + O-propanoylcarnitine [cytosol] => L-carnitine [cytosol] + O-propanoylcarnitine [peroxisome]
   Genes: SLC25A20 or SLC25A29

5. (No1) (HMR_3029No1)
   L-carnitine [cytosol] + O-acetylcarnitine [peroxisome] + 7.215e-06 prot_P43155 [extracellular] => L-carnitine [peroxisome] + O-acetylcarnitine [cytosol]
   Genes: CRAT

6. (reversible) (arm) (arm_HMR_3028_REV)
   L-carnitine + malonyl-CoA => pmet_HMR_3028_REV  (peroxisome)
   Genes: CPT1A or CPT1C or CPT1B

7. (reversible) (No1) (HMR_3028_REVNo1)
   0.0057438 prot_P50416 [extracellular] + pmet_HMR_3028_REV [peroxisome] => CoA [peroxisome] + malonyl-carnitin [peroxisome]
   Genes: CPT1A

8. (arm) (arm_HMR_3028)
   CoA + malonyl-carnitin => pmet_HMR_3028  (peroxisome)
   Genes: CPT1A or CPT1C or CPT1B

9. (No1) (HMR_3028No1)
   0.0057438 prot_P50416 [extracellular] + pmet_HMR_3028 [peroxisome] => L-carnitine [peroxisome] + malonyl-CoA [peroxisome]
   Genes: CPT1A

10. (reversible) (No1) (HMR_3029_REVNo1)
   L-carnitine [peroxisome] + O-acetylcarnitine [cytosol] + 7.215e-06 prot_P43155 [extracellular] => L-carnitine [cytosol] + O-acetylcarnitine [peroxisome]
   Genes: CRAT

11. (No1) (HMR_3030No1)
   CoA [peroxisome] + O-acetylcarnitine [peroxisome] + 7.215e-06 prot_P43155 [extracellular] => acetyl-CoA [peroxisome] + L-carnitine [peroxisome]
   Genes: CRAT

12. (reversible) (No1) (HMR_3030_REVNo1)
   acetyl-CoA [peroxisome] + L-carnitine [peroxisome] + 7.215e-06 prot_P43155 [extracellular] => CoA [peroxisome] + O-acetylcarnitine [peroxisome]
   Genes: CRAT

13. (reversible) (No1) (HMR_3034_REVNo1)
   L-carnitine [peroxisome] + octanoyl-CoA [peroxisome] + 0.00075689 prot_Q9UKG9 [extracellular] => CoA [peroxisome] + L-octanoylcarnitine [peroxisome]
   Genes: CROT

14. (No1) (HMR_3034No1)
   CoA [peroxisome] + L-octanoylcarnitine [peroxisome] + 0.00075689 prot_Q9UKG9 [extracellular] => L-carnitine [peroxisome] + octanoyl-CoA [peroxisome]
   Genes: CROT

15. (reversible) (No1) (HMR_3037_REVNo1)
   L-carnitine [peroxisome] + propanoyl-CoA [peroxisome] + 7.215e-06 prot_P43155 [extracellular] => CoA [peroxisome] + O-propanoylcarnitine [peroxisome]
   Genes: CRAT

16. (No1) (HMR_3037No1)
   CoA [peroxisome] + O-propanoylcarnitine [peroxisome] + 7.215e-06 prot_P43155 [extracellular] => L-carnitine [peroxisome] + propanoyl-CoA [peroxisome]
   Genes: CRAT

17. (No2) (HMR_3028No2)
   0.0057438 prot_Q8TCG5 [extracellular] + pmet_HMR_3028 [peroxisome] => L-carnitine [peroxisome] + malonyl-CoA [peroxisome]
   Genes: CPT1C

18. (No3) (HMR_3028No3)
   0.0057438 prot_Q92523 [extracellular] + pmet_HMR_3028 [peroxisome] => L-carnitine [peroxisome] + malonyl-CoA [peroxisome]
   Genes: CPT1B

19. (reversible) (No2) (HMR_3028_REVNo2)
   0.0057438 prot_Q8TCG5 [extracellular] + pmet_HMR_3028_REV [peroxisome] => CoA [peroxisome] + malonyl-carnitin [peroxisome]
   Genes: CPT1C

20. (reversible) (No3) (HMR_3028_REVNo3)
   0.0057438 prot_Q92523 [extracellular] + pmet_HMR_3028_REV [peroxisome] => CoA [peroxisome] + malonyl-carnitin [peroxisome]
   Genes: CPT1B